output_orthofinder_from_HS (PaulineGHG/aucomana): superpathway of glyoxylate cycle and fatty acid degradation
Organism: an organism or community that the file does not name
4 reactions and 10 genes.

reaction | equation | compartment | EC | gene rule | PMID
FUMHYDR-RXN: fumarate hydratase | (S)-malate <=> H2O + fumarate | cytosol | - | (SF4101) or (SF1634) or (SF1635) | -
RXN-14971: fumarate reductase, iron-sulfur protein | an electron-transfer quinone + succinate <=> an electron-transfer quinol + fumarate | cytosol | - | (SF4312) or (SF0573) or (SF4311) | -
MALATE-DEH-RXN: malate dehydrogenase (oxaloacetate-decarboxylating) | (S)-malate + NAD+ <=> oxaloacetate + NADH + H+ | cytosol | - | (SF3276) or (SF0751) or (SF1746) | -
PEPCARBOXYKIN-RXN: phosphoenolpyruvate carboxykinase (ATP) | oxaloacetate + ATP => ADP + CO2 + phosphoenolpyruvate | cytosol | - | SF3422 | -